One subsystem of 28090.0 (lanl/friendlyNets), a genome-scale metabolic model of Acinetobacter lwoffii: 7 reactions and 6 genes.
The model file names no subsystems; reactions are grouped by the subsystem or pathway that their identifiers have in BiGG, VMH, KEGG or MetaCyc, so a group may be only a fragment of its pathway.

- D-Ribose + ATP -> ADP + H+ + ribose-5-phosphate in the cytosol. ATP:D-ribose 5-phosphotransferase (EC 2.7.1.15), encoded by QKU21791.1.
- ribose-5-phosphate <-> D-Ribulose5-phosphate in the cytosol. D-ribose-5-phosphate aldose-ketose-isomerase (EC 5.3.1.6), encoded by QKU21784.1.
- D-Ribulose5-phosphate <-> D-Xylulose5-phosphate in the cytosol. D-Ribulose-5-phosphate 3-epimerase (EC 5.1.3.1), encoded by QKU22539.1.
- Glyceraldehyde3-phosphate + Sedoheptulose7-phosphate <-> ribose-5-phosphate + D-Xylulose5-phosphate in the cytosol. Sedoheptulose-7-phosphate:D-glyceraldehyde-3-phosphate glycolaldehyde transferase (EC 2.2.1.1), encoded by QKU21944.1.
- ATP + ribose-5-phosphate <-> AMP + H+ + PRPP in the cytosol. ATP:D-ribose-5-phosphate diphosphotransferase (EC 2.7.6.1), encoded by QKU20937.1.
- Sedoheptulose7-phosphate + Glyceraldehyde3-phosphate <-> D-fructose-6-phosphate + D-Erythrose4-phosphate in the cytosol. sedoheptulose-7-phosphate:D-glyceraldehyde-3-phosphate glyceronetransferase (EC 2.2.1.2), encoded by QKU21316.1.
- deoxyribose-5-phosphate + ADP + H+ <-> Thyminose + ATP in the cytosol. Deoxyribokinase (EC 2.7.1.15), encoded by QKU21791.1.

Genes: QKU21784.1, QKU21791.1, QKU22539.1, QKU21316.1, QKU20937.1, QKU21944.1

Subsystem: Pentose phosphate pathway